One subsystem of Lactobacillus_reuteri_CF48_3A_ (opencobra/cobratoolbox), a genome-scale metabolic model of Limosilactobacillus reuteri CF48-3A: 64 reactions and 30 genes.

reaction | equation | compartment | EC | gene rule | PMID
adenylate kinase | ATP + AMP <=> 2 ADP | cytosol | 2.7.4.3 | 525341.3.peg.1964 | -
adentylate kinase (GTP) | AMP + GTP <=> ADP + GDP | cytosol | 2.7.4.10, 2.7.4.4 | 525341.3.peg.1964 | -
ADPribose diphosphatase | H2O + ADPribose => 2 H+ + AMP + alpha-D-Ribose 5-phosphate | cytosol | 3.6.1.13 | 525341.3.peg.1412 | -
3',5'-bisphosphate nucleotidase | H2O + adenosine 3',5'-bismonophosphate(4-) => phosphate + AMP | cytosol | 3.1.3.7, 3.1.3.97 | - | -
ATPcytidine 5-phosphotransferase | ATP + Cytidine => H+ + ADP + CMP | cytosol | 2.7.1.213, 2.7.1.48 | 525341.3.peg.736 | -
cytidine kinase (GTP) | GTP + Cytidine => H+ + GDP + CMP | cytosol | 2.7.1.213, 2.7.1.48 | 525341.3.peg.736 | -
cytidylate kinase (CMP) | ATP + CMP <=> ADP + CDP | cytosol | 2.7.4.14, 2.7.4.25 | 525341.3.peg.804 | -
adenylate kinase (CTP) | AMP + CTP <=> ADP + CDP | cytosol | - | 525341.3.peg.1964 | -
nucleoside-diphosphate kinase (ATP:CDP) | ATP + CDP <=> ADP + CTP | cytosol | 2.7.4.6 | 525341.3.peg.1094 | -
ribonucleoside-triphosphate reductase (CTP) | CTP + Reduced thioredoxin => H2O + dCTP + Oxidized thioredoxin | cytosol | 1.17.4.2 | 525341.3.peg.738 | -
adenylate kinase (dCTP) | AMP + dCTP <=> ADP + dCDP | cytosol | - | 525341.3.peg.1964 | -
cytidylate kinase (dCMP) | ATP + dCMP <=> ADP + dCDP | cytosol | 2.7.4.13, 2.7.4.14, 2.7.4.25 | 525341.3.peg.804 | -
nucleoside-diphosphate kinase (ATP:dCDP) | ATP + dCDP <=> ADP + dCTP | cytosol | 2.7.4.6 | 525341.3.peg.1094 | -
ribonucleoside-diphosphate reductase (CDP) | CDP + Reduced thioredoxin => H2O + dCDP + Oxidized thioredoxin | cytosol | 1.17.4.1 | (525341.3.peg.1316 and 525341.3.peg.573 and 525341.3.peg.574) or (525341.3.peg.19 and 525341.3.peg.573 and 525341.3.peg.574) | -
deoxyuridine kinase (ATP:Deoxyuridine) | ATP + Deoxyuridine => H+ + ADP + dUMP | cytosol | 2.7.1.145, 2.7.1.21 | 525341.3.peg.1898 | -
thymidylate synthase | dUMP + 5,10-Methylenetetrahydrofolate => 7,8-Dihydrofolate + dTMP | cytosol | 2.1.1.45 | 525341.3.peg.811 | -
dTMP kinase | ATP + dTMP => ADP + dTDP | cytosol | 2.7.4.12, 2.7.4.13, 2.7.4.9 | 525341.3.peg.566 | -
adenylate kinase (dTTP) | AMP + dTTP <=> ADP + dTDP | cytosol | - | 525341.3.peg.1964 | -
nucleoside-diphosphate kinase (ATP:dTDP) | ATP + dTDP <=> ADP + dTTP | cytosol | 2.7.4.6 | 525341.3.peg.1094 | -
ATP:dUMP phosphotransferase | ATP + dUMP <=> ADP + dUDP | cytosol | - | 525341.3.peg.973 | -
adenylate kinase (dUTP) | AMP + dUTP <=> ADP + dUDP | cytosol | - | 525341.3.peg.1964 | -
Nucleoside-diphosphate kinase (ATP:dUDP) | ATP + dUDP <=> ADP + dUTP | cytosol | 2.7.4.6 | 525341.3.peg.1094 | -
deoxyuridine phosphorylase | phosphate + Deoxyuridine <=> uracil + 2-Deoxy-D-ribose 1-phosphate | cytosol | 2.4.2.1, 2.4.2.2, 2.4.2.3 | 525341.3.peg.313 and 525341.3.peg.314 | -
Inosine hydrolase | H2O + Inosine => D-ribose + Hypoxanthine | cytosol | 3.2.2.1, 3.2.2.2, 3.2.2.8 | 525341.3.peg.124 or 525341.3.peg.1594 or 525341.3.peg.302 | -
nucleoside-diphosphate kinase (ATP:GDP) | ATP + GDP <=> GTP + ADP | cytosol | 2.7.4.6 | 525341.3.peg.1094 | -
nucleoside-diphosphate kinase (ATP:UDP) | ATP + UDP <=> ADP + UTP | cytosol | 2.7.4.6 | 525341.3.peg.1094 | -
CTP synthase (NH3) | ATP + Ammonium + UTP => 2 H+ + phosphate + ADP + CTP | cytosol | 6.3.4.2 | 525341.3.peg.1067 | -
UTPcytidine 5-phosphotransferase | UTP + Cytidine => H+ + CMP + UDP | cytosol | - | 525341.3.peg.736 | -
ribonucleoside-triphosphate reductase (UTP) | UTP + Reduced thioredoxin => H2O + dUTP + Oxidized thioredoxin | cytosol | 1.17.4.2 | 525341.3.peg.738 | -
Uridine triphosphate:AMP phosphotransferase | AMP + UTP <=> ADP + UDP | cytosol | - | 525341.3.peg.1964 | -
5'-nucleotidase (AMP) | H2O + AMP => phosphate + Adenosine | cytosol | 3.1.3.5 | 525341.3.peg.1761 | -
purine-nucleoside phosphorylase (Adenosine) | phosphate + Adenosine <=> Adenine + alpha-D-Ribose 1-phosphate | cytosol | 2.4.2.1 | 525341.3.peg.314 | -
purine-nucleoside phosphorylase (Xanthosine) | phosphate + xanthosine <=> alpha-D-Ribose 1-phosphate + Xanthine | cytosol | 2.4.2.-, 2.4.2.1 | 525341.3.peg.314 | -
ribonucleoside-diphosphate reductase (ADP) | ADP + Reduced thioredoxin => H2O + dADP + Oxidized thioredoxin | cytosol | 1.17.4.1 | (525341.3.peg.1316 and 525341.3.peg.573 and 525341.3.peg.574) or (525341.3.peg.19 and 525341.3.peg.573 and 525341.3.peg.574) | -
adenylate kinase (dATP) | AMP + dATP <=> ADP + dADP | cytosol | - | 525341.3.peg.1964 | -
guanylate kinase (GMPdATP) | dATP + GMP <=> GDP + dADP | cytosol | 2.7.4.8 | 525341.3.peg.1674 or 525341.3.peg.1791 | -
Nucleoside-diphosphate kinase (ATP:dADP) | ATP + dADP <=> ADP + dATP | cytosol | 2.7.4.6 | 525341.3.peg.1094 | -
ATP:AMP phosphotransferase Purine metabolism EC:2.7.4.11 | ATP + dAMP(2-) <=> ADP + dADP | cytosol | - | 525341.3.peg.1964 | -
ribonucleoside-diphosphate reductase (GDP) | GDP + Reduced thioredoxin => H2O + dGDP + Oxidized thioredoxin | cytosol | 1.17.4.1 | (525341.3.peg.1316 and 525341.3.peg.573 and 525341.3.peg.574) or (525341.3.peg.19 and 525341.3.peg.573 and 525341.3.peg.574) | -
adenylate kinase (dGTP) | AMP + dGTP <=> ADP + dGDP | cytosol | - | 525341.3.peg.1964 | -
deoxyguanylate kinase (dGMP:ATP) | ATP + dGMP <=> ADP + dGDP | cytosol | 2.7.4.12, 2.7.4.13, 2.7.4.8 | 525341.3.peg.1674 or 525341.3.peg.1791 | -
Nucleoside-diphosphate kinase (ATP:dGDP) | ATP + dGDP <=> ADP + dGTP | cytosol | 2.7.4.6 | 525341.3.peg.1094 | -
Nucleoside triphosphate tripolyhydrolase | H2O + dGTP => triphosphate(5-) + Deoxyguanosine | cytosol | 3.1.5.1 | 525341.3.peg.1071 | -
ATP:deoxyguanosine 5-phosphotransferase Purine metabolism EC:2.7.1.113 | ATP + Deoxyguanosine => H+ + ADP + dGMP | cytosol | - | 525341.3.peg.1848 or 525341.3.peg.767 | -
5'-nucleotidase (dGMP) | H2O + dGMP => phosphate + Deoxyguanosine | cytosol | 3.1.3.5, 3.1.3.89 | 525341.3.peg.1761 | -
adenylate kinase (Inorganic triphosphate) | AMP + triphosphate(5-) <=> Diphosphate + ADP | cytosol | 2.7.4.3 | 525341.3.peg.1964 | -
ribonucleoside-diphosphate reductase (UDP) | Reduced thioredoxin + UDP => H2O + dUDP + Oxidized thioredoxin | cytosol | 1.17.4.1 | (525341.3.peg.1316 and 525341.3.peg.573 and 525341.3.peg.574) or (525341.3.peg.19 and 525341.3.peg.573 and 525341.3.peg.574) | -
ribonucleoside-triphosphate reductase (ATP) | ATP + Reduced thioredoxin => H2O + dATP + Oxidized thioredoxin | cytosol | 1.17.4.2 | 525341.3.peg.738 | -
ribonucleoside-triphosphate reductase (GTP) | GTP + Reduced thioredoxin => H2O + dGTP + Oxidized thioredoxin | cytosol | 1.17.4.2 | 525341.3.peg.738 | -
thymidine kinase (ATP:thymidine) | ATP + Thymidine => H+ + ADP + dTMP | cytosol | 2.7.1.145, 2.7.1.21 | 525341.3.peg.1898 | -
UMP kinase | ATP + UMP <=> ADP + UDP | cytosol | 2.7.4.14, 2.7.4.22, 2.7.4.4 | 525341.3.peg.973 | -
adenylosuccinate synthase | GTP + L-aspartate(1-) + IMP => 2 H+ + phosphate + GDP + N6-(1,2-Dicarboxyethyl)-AMP | cytosol | 6.3.4.4 | 525341.3.peg.275 | -
ITPcytidine 5-phosphotransferase | Cytidine + ITP(3-) => H+ + CMP + IDP(3-) | cytosol | - | 525341.3.peg.804 | -
nucleoside-diphosphate kinase (ATP:IDP) | ATP + IDP(3-) <=> ADP + ITP(3-) | cytosol | 2.7.4.6 | 525341.3.peg.1094 | -
deoxyadenosine kinase | ATP + 2-deoxyadenosine => H+ + ADP + dAMP(2-) | cytosol | 2.7.1.145, 2.7.1.74, 2.7.1.76 | 525341.3.peg.1848 or 525341.3.peg.767 | -
5'-nucleotidase (dAMP) | H2O + dAMP(2-) => phosphate + 2-deoxyadenosine | cytosol | 3.1.3.5, 3.1.3.89 | 525341.3.peg.1761 | -
guanylate kinase (GMP:ATP) | ATP + GMP <=> ADP + GDP | cytosol | 2.7.4.8 | 525341.3.peg.1674 or 525341.3.peg.1791 | -
GMP reductase | 2 H+ + NADPH + GMP => NADP+ + IMP + Ammonium | cytosol | 1.7.1.7 | 525341.3.peg.274 | -
IMP dehydrogenase | H2O + NAD+ + IMP => H+ + NADH + Xanthosine 5'-phosphate | cytosol | 1.1.1.205 | 525341.3.peg.316 | -
GMP synthase | H2O + ATP + L-glutamine + Xanthosine 5'-phosphate => 2 H+ + AMP + Diphosphate + L-glutamate(1-) + GMP | cytosol | 6.3.5.2 | 525341.3.peg.1810 | -
5'-nucleotidase (GMP) | H2O + GMP => phosphate + Guanosine | cytosol | 3.1.3.5 | 525341.3.peg.1761 | -
Guanosine ribohydrolase | H2O + Guanosine => D-ribose + Guanine | cytosol | 3.2.2.1, 3.2.2.8 | 525341.3.peg.124 or 525341.3.peg.1594 or 525341.3.peg.302 | -
5'-nucleotidase (XMP) | H2O + Xanthosine 5'-phosphate => phosphate + xanthosine | cytosol | 3.1.3.5 | 525341.3.peg.1761 | -
Xanthosine hydrolase | H2O + xanthosine => D-ribose + Xanthine | cytosol | 3.2.2.1 | 525341.3.peg.124 or 525341.3.peg.1594 or 525341.3.peg.302 | -

Subsystem: Nucleotide interconversion